One subsystem of Gut microbiome atlas model msp_0227, a genome-scale metabolic model of [Eubacterium] sp. 36 13 & CAG:86 & RUG185 (metagenomic species pangenome msp_0227): 16 reactions.
The model file names no subsystems; reactions are grouped by the subsystem or pathway that their identifiers have in BiGG, VMH, KEGG or MetaCyc, so a group may be only a fragment of its pathway.

- 2 NAD + CoA + Mevalonic acid <-> 2 NADH + 2 H+ + HMG-CoA in the cytosol. (R)-Mevalonate:NAD+ oxidoreductase (CoA-acetylating) (EC 1.1.1.88), no gene assigned.
- ATP + 5-phosphomevalonate <-> ADP + 5-diphosphomevalonate in the cytosol. ATP:(R)-5-phosphomevalonate phosphotransferase (EC 2.7.4.2), no gene assigned.
- ATP + 5-diphosphomevalonate -> ADP + Phosphate + CO2 + Isopentenyldiphosphate in the cytosol. ATP:(R)-5-diphosphomevalonate carboxy-lyase (dehydrating) (EC 4.1.1.33), no gene assigned.
- Isopentenyldiphosphate <-> DMAPP in the cytosol. Isopentenyl-diphosphate delta3-delta2-isomerase (EC 5.3.3.2), no gene assigned.
- Isopentenyldiphosphate + DMAPP -> PPi + Geranyldiphosphate in the cytosol. Dimethylallyl-diphosphate:isopentenyl-diphosphate (EC 2.5.1.1, 2.5.1.10, 2.5.1.29), no gene assigned.
- Isopentenyldiphosphate + Geranyldiphosphate -> PPi + Farnesyldiphosphate in the cytosol. Geranyl-diphosphate:isopentenyl-diphosphate geranyltrans-transferase (EC 2.5.1.1, 2.5.1.10, 2.5.1.29), no gene assigned.
- Isopentenyldiphosphate + Farnesyldiphosphate -> PPi + Geranylgeranyl diphosphate in the cytosol. trans,trans-Farnesyl-diphosphate:isopentenyl-diphosphate (EC 2.5.1.29), no gene assigned.
- 3 Isopentenyldiphosphate + Farnesyldiphosphate -> 3 PPi + all-trans-Hexaprenyl diphosphate in the cytosol. Hexaprenyl-pyrophosphate-synthase (EC 2.5.1.83), no gene assigned.
- 7 Isopentenyldiphosphate + trans,trans,cis-Geranylgeranyl diphosphate -> 7 PPi + Bactoprenyl diphosphate in the cytosol. di-trans,poly-cis-Decaprenyl-diphosphate:isopentenyl-diphosphate (EC 2.5.1.31), no gene assigned.
- CTP + 2-C-methyl-D-erythritol4-phosphate <-> PPi + 4--cytidine5-diphospho-2-C-methyl-D-erythritol in the cytosol. CTP: 2-C-Methyl-D-erythritol 4-phosphate cytidylyltransferase (EC 2.7.7.60), no gene assigned.
- ATP + 4--cytidine5-diphospho-2-C-methyl-D-erythritol <-> ADP + 2-phospho-4--cytidine5-diphospho-2-C-methyl-D-erythritol in the cytosol. ATP: 4-(Cytidine 5'-diphospho)-2-C-methyl-D-erythritol (EC 2.7.1.148), no gene assigned.
- CMP + 2-C-methyl-D-erythritol2-4-cyclodiphosphate -> 2-phospho-4--cytidine5-diphospho-2-C-methyl-D-erythritol in the cytosol. 2-Phospho-4-(cytidine 5'-diphospho)-2-C-methyl-D-erythritol (EC 4.6.1.12), no gene assigned.
- NADP + 2-C-methyl-D-erythritol4-phosphate <-> NADPH + H+ + 1-deoxy-D-xylulose5-phosphate in the cytosol. 1-Deoxy-D-xylulose-5-phosphate isomeroreductase (EC 1.1.1.267), no gene assigned.
- 2-C-methyl-D-erythritol2-4-cyclodiphosphate + 2 Reducedferredoxin <-> H2O + 1-Hydroxy-2-methyl-2-butenyl 4-diphosphate + 2 Oxidizedferredoxin in the cytosol. (E)-4-hydroxy-3-methylbut-2-en-1-yl-diphosphate:oxidized ferredoxinoxidoreductase (hydrating) (EC 1.17.7.1), no gene assigned.
- NADPH + H+ + 1-Hydroxy-2-methyl-2-butenyl 4-diphosphate -> H2O + NADP + Isopentenyldiphosphate in the cytosol. isopentenyl-diphosphate:NAD(P)+ oxidoreductase (EC 1.17.1.2), no gene assigned.
- NADH + H+ + 1-Hydroxy-2-methyl-2-butenyl 4-diphosphate -> H2O + NAD + DMAPP in the cytosol. 1-hydroxy-2-methyl-2-(E)-butenyl 4-diphosphate reductase (dmpp) (EC 1.17.1.2), no gene assigned.

Subsystem: Terpenoid backbone biosynthesis